bin20.mdl (vicru93/Community-scale-metabolic-modelling-in-AD): Citrate cycle (TCA cycle)
Organism: an organism or community that the file does not name
9 reactions and 16 genes.
The model file names no subsystems; reactions are grouped by the subsystem or pathway that their identifiers have in BiGG, VMH, KEGG or MetaCyc, so a group may be only a fragment of its pathway.

1. (S)-malate hydro-lyase (fumarate-forming), EC 4.2.1.2
   L-Malate <=> H2O + Fumarate  (cytosol)
   Genes: bin20_SPAdes_re-assembly_contigs.fa_assembly.RAST.CDS.1718
   Rhea 12463; KEGG R01082; MetaNetX MNXR99705

2. isocitrate hydro-lyase (cis-aconitate-forming), EC 4.2.1.3
   Isocitrate <=> H2O + cis-Aconitate  (cytosol)
   Genes: bin20_SPAdes_re-assembly_contigs.fa_assembly.RAST.CDS.2863_mRNA and bin20_SPAdes_re-assembly_contigs.fa_assembly.RAST.CDS.2863
   Rhea 22147; KEGG R01900; MetaNetX MNXR95387

3. citrate hydro-lyase (cis-aconitate-forming), EC 4.2.1.4, 4.2.1.3
   Citrate <=> H2O + cis-Aconitate  (cytosol)
   Genes: bin20_SPAdes_re-assembly_contigs.fa_assembly.RAST.CDS.2863_mRNA and bin20_SPAdes_re-assembly_contigs.fa_assembly.RAST.CDS.2863
   Rhea 10231; KEGG R01325; MetaNetX MNXR95386

4. acetyl-CoA:oxaloacetate C-acetyltransferase (thioester-hydrolysing), EC 2.3.3.1, 2.3.3.3, 4.1.3.7, 2.3.3.16
   H2O + Acetyl-CoA + Oxaloacetate => CoA + H+ + Citrate  (cytosol)
   Genes: bin20_SPAdes_re-assembly_contigs.fa_assembly.RAST.CDS.1246 and bin20_SPAdes_re-assembly_contigs.fa_assembly.RAST.CDS.2348 and bin20_SPAdes_re-assembly_contigs.fa_assembly.RAST.CDS.1034 and bin20_SPAdes_re-assembly_contigs.fa_assembly.RAST.CDS.2348_mRNA and bin20_SPAdes_re-assembly_contigs.fa_assembly.RAST.CDS.1246_mRNA and bin20_SPAdes_re-assembly_contigs.fa_assembly.RAST.CDS.1034_mRNA
   Rhea 16848, 16846; KEGG R00351; MetaNetX MNXR96920

5. Isocitrate:NAD+ oxidoreductase (decarboxylating), EC 1.1.1.41, 1.1.1.286
   NAD + Isocitrate => NADH + CO2 + 2-Oxoglutarate  (cytosol)
   Rhea 23635; KEGG R00709; MetaNetX MNXR100782

6. 2-Oxoglutarate:Thiamin diphosphate 2-oxidoreductase(decarboxylating, EC 1.2.4.2
   2-Oxoglutarate + TPP + H+ => CO2 + 3-Carboxy-1-hydroxypropyl-ThPP  (cytosol)
   Genes: bin20_SPAdes_re-assembly_contigs.fa_assembly.RAST.CDS.2145 and bin20_SPAdes_re-assembly_contigs.fa_assembly.RAST.CDS.2145_mRNA
   KEGG R00621; MetaNetX MNXR105310

7. 3-Carboxy-1-hydroxypropyl-ThPP:lipoamde, EC 1.2.4.2
   Lipoamide + 3-Carboxy-1-hydroxypropyl-ThPP <=> TPP + S-Succinyldihydrolipoamide  (cytosol)
   Genes: bin20_SPAdes_re-assembly_contigs.fa_assembly.RAST.CDS.2145 and bin20_SPAdes_re-assembly_contigs.fa_assembly.RAST.CDS.2145_mRNA
   KEGG R03316; MetaNetX MNXR108089, MNXR105357

8. succinyl-CoA:enzyme N6-(dihydrolipoyl)lysine S-succinyltransferase, EC 2.3.1.61
   Succinyl-CoA + Dihydrolipoamide <=> CoA + S-Succinyldihydrolipoamide  (cytosol)
   Genes: bin20_SPAdes_re-assembly_contigs.fa_assembly.RAST.CDS.2146_mRNA and bin20_SPAdes_re-assembly_contigs.fa_assembly.RAST.CDS.2146
   Rhea 15216; KEGG R02570; MetaNetX MNXR107585, MNXR95656

9. 2-oxoglutarate:ferredoxin oxidoreductase (decarboxylating), EC 1.2.7.3
   CoA + 2-Oxoglutarate + 2 Oxidizedferredoxin => CO2 + H+ + Succinyl-CoA + 2 Reducedferredoxin  (cytosol)
   Genes: bin20_SPAdes_re-assembly_contigs.fa_assembly.RAST.CDS.1712 and bin20_SPAdes_re-assembly_contigs.fa_assembly.RAST.CDS.1713 and bin20_SPAdes_re-assembly_contigs.fa_assembly.RAST.CDS.1711
   KEGG R01197; MetaNetX MNXR106859